R Group Synthesis in an organism or community that the file does not name
Subsystem of iHsaEC21_CLEAN_with_HMPV_VBOF (MSBIDynamics/HMPV-Host-VBOF), a genome-scale metabolic model of an organism or community that the file does not name. It holds 14 reactions.
The model file names no subsystems; reactions are grouped by the subsystem or pathway that their identifiers have in BiGG, VMH, KEGG or MetaCyc, so a group may be only a fragment of its pathway.

1. R group coenzyme a ligase
   Coenzyme A + a carboxylate ⇌ R total Coenzyme A  (CCO-CYTOSOL)

2. R group to palmitate conversion
   R total Coenzyme A ⇌ Palmitoyl-CoA (n-C16:0CoA)  (CCO-CYTOSOL)

3. R group to palmitate conversion
   R total 2 coenzyme A ⇌ Palmitoyl-CoA (n-C16:0CoA)  (CCO-CYTOSOL)

4. R group to palmitate conversion
   R total 3 Coenzyme A ⇌ Palmitoyl-CoA (n-C16:0CoA)  (CCO-CYTOSOL)

5. R group coenzyme a ligase
   Coenzyme A + a carboxylate ⇌ R total 2 coenzyme A  (CCO-CYTOSOL)

6. R group coenzyme a ligase
   Coenzyme A + a carboxylate ⇌ R total 3 Coenzyme A  (CCO-CYTOSOL)

7. R group artificial flux
   myristoyl-CoA → 0.875 R group 1 Coenzyme A homo sapiens  (CCO-CYTOSOL)

8. R total flux
   R group 1 Coenzyme A homo sapiens → R total Coenzyme A  (CCO-CYTOSOL)

9. R group artificial flux
   docosa-4,7,10,13,16-pentaenoyl coenzyme A [CCO-CYTOSOL] + 3 Flavin adenine dinucleotide reduced [CCO-MIT-LUM] + 2 H+ [CCO-MIT-LUM] + 2 NADPH [CCO-MIT-LUM] → 1.375 R group 2 Coenzyme A homo sapiens [CCO-CYTOSOL] + 2 Nicotinamide adenine dinucleotide phosphate [CCO-MIT-LUM] + 3 Flavin adenine dinucleotide oxidized [CCO-MIT-LUM]

10. R group artificial flux
   vaccenyl coenzyme A [CCO-CYTOSOL] + Flavin adenine dinucleotide reduced [CCO-MIT-LUM] → 1.125 R group 3 Coenzyme A homo sapiens [CCO-CYTOSOL] + Flavin adenine dinucleotide oxidized [CCO-MIT-LUM]

11. R total flux
   R group 3 Coenzyme A homo sapiens → R total Coenzyme A  (CCO-CYTOSOL)

12. R group to palmitate conversion
   R total Coenzyme A ⇌ Palmitoyl-CoA (n-C16:0CoA)  (CCO-MIT-LUM)

13. R group to palmitate conversion
   R total 2 coenzyme A ⇌ Palmitoyl-CoA (n-C16:0CoA)  (CCO-MIT-LUM)

14. R group to palmitate conversion
   R total 3 Coenzyme A ⇌ Palmitoyl-CoA (n-C16:0CoA)  (CCO-MIT-LUM)